A KEGG organism pathway
Organism: Muntiacus reevesi (Reeves' muntjac) (Eukaryotes > Animals > Mammals > Artiodactyla) (part 1 of 2)
Derived from the reference map by orthology, which does not show that the pathway is active here.

Reaction sequence 1:
1) Acetyl-[acyl-carrier protein] + Malonyl-[acyl-carrier protein] => Acetoacetyl-[acp]. Acetyl-[acyl-carrier protein] + Malonyl-[acyl-carrier protein] <=> Acetoacetyl-[acp] + CO2 + Acyl-carrier protein (R04355, EC 2.3.1.179, 2.3.1.85). Catalysed by fatty acid synthase, animal type: FASN (136149115); 3-oxoacyl-[acyl-carrier-protein] synthase II: OXSM (136176268).
2) Acetoacetyl-[acp] => (3R)-3-Hydroxybutanoyl-[acyl-carrier protein]. (3R)-3-Hydroxybutanoyl-[acyl-carrier protein] + NADP+ <=> Acetoacetyl-[acp] + NADPH + H+ (R04533, EC 2.3.1.85, 1.1.1.-). Catalysed by fatty acid synthase, animal type: FASN; carbonyl reductase 4 / 3-oxoacyl-[acyl-carrier protein] reductase beta subunit: CBR4 (136148533).
3) (3R)-3-Hydroxybutanoyl-[acyl-carrier protein] => But-2-enoyl-[acyl-carrier protein]. (3R)-3-Hydroxybutanoyl-[acyl-carrier protein] <=> But-2-enoyl-[acyl-carrier protein] + H2O (R04428, EC 2.3.1.85, 4.2.1.-). Catalysed by fatty acid synthase, animal type: FASN; 3-hydroxyacyl-thioester dehydratase, animal type: HTD2 (136166715), 136173417.
4) But-2-enoyl-[acyl-carrier protein] => Butyryl-[acp]. Butyryl-[acp] + NADP+ <=> But-2-enoyl-[acyl-carrier protein] + NADPH + H+ (R04430, EC 2.3.1.85, 1.3.1.-). Catalysed by fatty acid synthase, animal type: FASN; mitochondrial enoyl-[acyl-carrier protein] reductase / trans-2-enoyl-CoA reductase: MECR (136164779).
5) Butyryl-[acp] + Malonyl-[acyl-carrier protein] => 3-Oxohexanoyl-[acp]. Butyryl-[acp] + Malonyl-[acyl-carrier protein] <=> 3-Oxohexanoyl-[acp] + CO2 + Acyl-carrier protein (R04952, EC 2.3.1.179, 2.3.1.85). Catalysed by fatty acid synthase, animal type: FASN; 3-oxoacyl-[acyl-carrier-protein] synthase II: OXSM.
6) 3-Oxohexanoyl-[acp] => (3R)-3-Hydroxyhexanoyl-[acyl-carrier protein]. (3R)-3-Hydroxyhexanoyl-[acyl-carrier protein] + NADP+ <=> 3-Oxohexanoyl-[acp] + NADPH + H+ (R04953, EC 2.3.1.85, 1.1.1.-). Catalysed by fatty acid synthase, animal type: FASN; carbonyl reductase 4 / 3-oxoacyl-[acyl-carrier protein] reductase beta subunit: CBR4.
7) (3R)-3-Hydroxyhexanoyl-[acyl-carrier protein] => trans-Hex-2-enoyl-[acp]. (3R)-3-Hydroxyhexanoyl-[acyl-carrier protein] <=> trans-Hex-2-enoyl-[acp] + H2O (R04954, EC 2.3.1.85, 4.2.1.-). Catalysed by fatty acid synthase, animal type: FASN; 3-hydroxyacyl-thioester dehydratase, animal type: HTD2, 136173417.
8) trans-Hex-2-enoyl-[acp] => Hexanoyl-[acp]. Hexanoyl-[acp] + NADP+ <=> trans-Hex-2-enoyl-[acp] + NADPH + H+ (R04956, EC 2.3.1.85, 1.3.1.-). Catalysed by fatty acid synthase, animal type: FASN; mitochondrial enoyl-[acyl-carrier protein] reductase / trans-2-enoyl-CoA reductase: MECR.
9) Hexanoyl-[acp] + Malonyl-[acyl-carrier protein] => 3-Oxooctanoyl-[acp]. Hexanoyl-[acp] + Malonyl-[acyl-carrier protein] <=> 3-Oxooctanoyl-[acp] + CO2 + Acyl-carrier protein (R04957, EC 2.3.1.179, 2.3.1.85). Catalysed by fatty acid synthase, animal type: FASN; 3-oxoacyl-[acyl-carrier-protein] synthase II: OXSM.
10) 3-Oxooctanoyl-[acp] => (3R)-3-Hydroxyoctanoyl-[acyl-carrier protein]. (3R)-3-Hydroxyoctanoyl-[acyl-carrier protein] + NADP+ <=> 3-Oxooctanoyl-[acp] + NADPH + H+ (R04536, EC 2.3.1.85, 1.1.1.-). Catalysed by fatty acid synthase, animal type: FASN; carbonyl reductase 4 / 3-oxoacyl-[acyl-carrier protein] reductase beta subunit: CBR4.
11) (3R)-3-Hydroxyoctanoyl-[acyl-carrier protein] => trans-Oct-2-enoyl-[acp]. (3R)-3-Hydroxyoctanoyl-[acyl-carrier protein] <=> trans-Oct-2-enoyl-[acp] + H2O (R04537, EC 2.3.1.85, 4.2.1.-). Catalysed by fatty acid synthase, animal type: FASN; 3-hydroxyacyl-thioester dehydratase, animal type: HTD2, 136173417.
12) trans-Oct-2-enoyl-[acp] => Octanoyl-[acp]. Octanoyl-[acp] + NADP+ <=> trans-Oct-2-enoyl-[acp] + NADPH + H+ (R04959, EC 2.3.1.85, 1.3.1.-). Catalysed by fatty acid synthase, animal type: FASN; mitochondrial enoyl-[acyl-carrier protein] reductase / trans-2-enoyl-CoA reductase: MECR.
13) Octanoyl-[acp] + Malonyl-[acyl-carrier protein] => 3-Oxodecanoyl-[acp]. Octanoyl-[acp] + Malonyl-[acyl-carrier protein] <=> 3-Oxodecanoyl-[acp] + CO2 + Acyl-carrier protein (R04960, EC 2.3.1.179, 2.3.1.85). Catalysed by fatty acid synthase, animal type: FASN; 3-oxoacyl-[acyl-carrier-protein] synthase II: OXSM.
14) 3-Oxodecanoyl-[acp] => (3R)-3-Hydroxydecanoyl-[acyl-carrier protein]. (3R)-3-Hydroxydecanoyl-[acyl-carrier protein] + NADP+ <=> 3-Oxodecanoyl-[acp] + NADPH (R04534, EC 2.3.1.85, 1.1.1.-). Catalysed by fatty acid synthase, animal type: FASN; carbonyl reductase 4 / 3-oxoacyl-[acyl-carrier protein] reductase beta subunit: CBR4.
15) (3R)-3-Hydroxydecanoyl-[acyl-carrier protein] => trans-Dec-2-enoyl-[acp]. (3R)-3-Hydroxydecanoyl-[acyl-carrier protein] <=> trans-Dec-2-enoyl-[acp] + H2O (R04535, EC 2.3.1.85, 4.2.1.-). Catalysed by fatty acid synthase, animal type: FASN; 3-hydroxyacyl-thioester dehydratase, animal type: HTD2, 136173417.
16) trans-Dec-2-enoyl-[acp] => Decanoyl-[acp]. Decanoyl-[acp] + NADP+ <=> trans-Dec-2-enoyl-[acp] + NADPH + H+ (R04962, EC 2.3.1.85, 1.3.1.-). Catalysed by fatty acid synthase, animal type: FASN; mitochondrial enoyl-[acyl-carrier protein] reductase / trans-2-enoyl-CoA reductase: MECR.
17) Decanoyl-[acp] + Malonyl-[acyl-carrier protein] => 3-Oxododecanoyl-[acp]. Decanoyl-[acp] + Malonyl-[acyl-carrier protein] <=> 3-Oxododecanoyl-[acp] + CO2 + Acyl-carrier protein (R04963, EC 2.3.1.179, 2.3.1.85). Catalysed by fatty acid synthase, animal type: FASN; 3-oxoacyl-[acyl-carrier-protein] synthase II: OXSM.
18) 3-Oxododecanoyl-[acp] => (3R)-3-Hydroxydodecanoyl-[acyl-carrier protein]. (3R)-3-Hydroxydodecanoyl-[acyl-carrier protein] + NADP+ <=> 3-Oxododecanoyl-[acp] + NADPH + H+ (R04964, EC 2.3.1.85, 1.1.1.-). Catalysed by fatty acid synthase, animal type: FASN; carbonyl reductase 4 / 3-oxoacyl-[acyl-carrier protein] reductase beta subunit: CBR4.
19) (3R)-3-Hydroxydodecanoyl-[acyl-carrier protein] => trans-Dodec-2-enoyl-[acp]. (3R)-3-Hydroxydodecanoyl-[acyl-carrier protein] <=> trans-Dodec-2-enoyl-[acp] + H2O (R04965, EC 2.3.1.85, 4.2.1.-). Catalysed by fatty acid synthase, animal type: FASN; 3-hydroxyacyl-thioester dehydratase, animal type: HTD2, 136173417.
20) trans-Dodec-2-enoyl-[acp] => Dodecanoyl-[acyl-carrier protein]. Dodecanoyl-[acyl-carrier protein] + NADP+ <=> trans-Dodec-2-enoyl-[acp] + NADPH + H+ (R04725, EC 2.3.1.85, 1.3.1.-). Catalysed by fatty acid synthase, animal type: FASN; mitochondrial enoyl-[acyl-carrier protein] reductase / trans-2-enoyl-CoA reductase: MECR.
21) Dodecanoyl-[acyl-carrier protein] + Malonyl-[acyl-carrier protein] => 3-Oxotetradecanoyl-[acp]. Dodecanoyl-[acyl-carrier protein] + Malonyl-[acyl-carrier protein] <=> 3-Oxotetradecanoyl-[acp] + CO2 + Acyl-carrier protein (R04726, EC 2.3.1.179, 2.3.1.85). Catalysed by fatty acid synthase, animal type: FASN; 3-oxoacyl-[acyl-carrier-protein] synthase II: OXSM.
22) 3-Oxotetradecanoyl-[acp] => (3R)-3-Hydroxytetradecanoyl-[acyl-carrier protein]. (3R)-3-Hydroxytetradecanoyl-[acyl-carrier protein] + NADP+ <=> 3-Oxotetradecanoyl-[acp] + NADPH + H+ (R04566, EC 2.3.1.85, 1.1.1.-). Catalysed by fatty acid synthase, animal type: FASN; carbonyl reductase 4 / 3-oxoacyl-[acyl-carrier protein] reductase beta subunit: CBR4.
23) (3R)-3-Hydroxytetradecanoyl-[acyl-carrier protein] => trans-Tetradec-2-enoyl-[acp]. (3R)-3-Hydroxytetradecanoyl-[acyl-carrier protein] <=> trans-Tetradec-2-enoyl-[acp] + H2O (R04568, EC 2.3.1.85, 4.2.1.-). Catalysed by fatty acid synthase, animal type: FASN; 3-hydroxyacyl-thioester dehydratase, animal type: HTD2, 136173417.
24) trans-Tetradec-2-enoyl-[acp] => Tetradecanoyl-[acp]. Tetradecanoyl-[acp] + NADP+ <=> trans-Tetradec-2-enoyl-[acp] + NADPH + H+ (R04967, EC 2.3.1.85, 1.3.1.-). Catalysed by fatty acid synthase, animal type: FASN; mitochondrial enoyl-[acyl-carrier protein] reductase / trans-2-enoyl-CoA reductase: MECR.
25) Tetradecanoyl-[acp] + Malonyl-[acyl-carrier protein] => 3-Oxohexadecanoyl-[acp]. Tetradecanoyl-[acp] + Malonyl-[acyl-carrier protein] <=> 3-Oxohexadecanoyl-[acp] + CO2 + Acyl-carrier protein (R04968, EC 2.3.1.179, 2.3.1.85). Catalysed by fatty acid synthase, animal type: FASN; 3-oxoacyl-[acyl-carrier-protein] synthase II: OXSM.
26) 3-Oxohexadecanoyl-[acp] => (3R)-3-Hydroxypalmitoyl-[acyl-carrier protein]. (3R)-3-Hydroxypalmitoyl-[acyl-carrier protein] + NADP+ <=> 3-Oxohexadecanoyl-[acp] + NADPH + H+ (R04543, EC 2.3.1.85, 1.1.1.-). Catalysed by fatty acid synthase, animal type: FASN; carbonyl reductase 4 / 3-oxoacyl-[acyl-carrier protein] reductase beta subunit: CBR4.
27) (3R)-3-Hydroxypalmitoyl-[acyl-carrier protein] => trans-Hexadec-2-enoyl-[acp]. (3R)-3-Hydroxypalmitoyl-[acyl-carrier protein] <=> trans-Hexadec-2-enoyl-[acp] + H2O (R04544, EC 2.3.1.85, 4.2.1.-). Catalysed by fatty acid synthase, animal type: FASN; 3-hydroxyacyl-thioester dehydratase, animal type: HTD2, 136173417.
28) trans-Hexadec-2-enoyl-[acp] => Hexadecanoyl-[acp]. Hexadecanoyl-[acp] + NADP+ <=> trans-Hexadec-2-enoyl-[acp] + NADPH + H+ (R04970, EC 2.3.1.85, 1.3.1.-). Catalysed by fatty acid synthase, animal type: FASN; mitochondrial enoyl-[acyl-carrier protein] reductase / trans-2-enoyl-CoA reductase: MECR.

Reaction sequence 2:
1) Palmitoyl-CoA => trans-Hexadec-2-enoyl-CoA. Palmitoyl-CoA + FAD <=> trans-Hexadec-2-enoyl-CoA + FADH2 (R01279, EC 1.3.3.6, 1.3.8.7, 1.3.8.8, 1.3.8.9). Catalysed by acyl-CoA oxidase: ACOX1 (136149041), ACOX3 (136152683); acyl-CoA dehydrogenase: ACADM (136150110); long-chain-acyl-CoA dehydrogenase: ACADL (136164947); very long chain acyl-CoA dehydrogenase: ACADVL (136150050).
2) trans-Hexadec-2-enoyl-CoA <=> (S)-3-Hydroxyhexadecanoyl-CoA. (S)-3-Hydroxyhexadecanoyl-CoA <=> trans-Hexadec-2-enoyl-CoA + H2O (R04738, EC 4.2.1.17). Catalysed by enoyl-CoA hydratase: ECHS1 (136160231); enoyl-CoA hydratase / 3-hydroxyacyl-CoA dehydrogenase / 3,2-trans-enoyl-CoA isomerase: EHHADH (136173704); enoyl-CoA hydratase / long-chain 3-hydroxyacyl-CoA dehydrogenase: HADHA (136163895).
3) (S)-3-Hydroxyhexadecanoyl-CoA <=> 3-Oxopalmitoyl-CoA. (S)-3-Hydroxyhexadecanoyl-CoA + NAD+ <=> 3-Oxopalmitoyl-CoA + NADH + H+ (R04737, EC 1.1.1.211, 1.1.1.35). Catalysed by 3-hydroxyacyl-CoA dehydrogenase: HADH (136147846); enoyl-CoA hydratase / 3-hydroxyacyl-CoA dehydrogenase / 3,2-trans-enoyl-CoA isomerase: EHHADH; enoyl-CoA hydratase / long-chain 3-hydroxyacyl-CoA dehydrogenase: HADHA.
4) 3-Oxopalmitoyl-CoA <=> Tetradecanoyl-CoA + Acetyl-CoA. Tetradecanoyl-CoA + Acetyl-CoA <=> CoA + 3-Oxopalmitoyl-CoA (R03991, EC 2.3.1.16). Catalysed by acetyl-CoA acyltransferase 2: ACAA2 (136166460); acetyl-CoA acyltransferase: HADHB (136163896); acetyl-CoA acyltransferase 1: ACAA1 (136166571).
5) Tetradecanoyl-CoA => trans-Tetradec-2-enoyl-CoA. Tetradecanoyl-CoA + FAD <=> trans-Tetradec-2-enoyl-CoA + FADH2 (R03990, EC 1.3.3.6, 1.3.8.7, 1.3.8.8, 1.3.8.9). Catalysed by acyl-CoA oxidase: ACOX1, ACOX3; acyl-CoA dehydrogenase: ACADM; long-chain-acyl-CoA dehydrogenase: ACADL; very long chain acyl-CoA dehydrogenase: ACADVL.
6) trans-Tetradec-2-enoyl-CoA <=> (S)-3-Hydroxytetradecanoyl-CoA. (S)-3-Hydroxytetradecanoyl-CoA <=> trans-Tetradec-2-enoyl-CoA + H2O (R04740, EC 4.2.1.17). Catalysed by enoyl-CoA hydratase: ECHS1; enoyl-CoA hydratase / 3-hydroxyacyl-CoA dehydrogenase / 3,2-trans-enoyl-CoA isomerase: EHHADH; enoyl-CoA hydratase / long-chain 3-hydroxyacyl-CoA dehydrogenase: HADHA.
7) (S)-3-Hydroxytetradecanoyl-CoA <=> 3-Oxotetradecanoyl-CoA. (S)-3-Hydroxytetradecanoyl-CoA + NAD+ <=> 3-Oxotetradecanoyl-CoA + NADH (R04739, EC 1.1.1.211, 1.1.1.35). Catalysed by 3-hydroxyacyl-CoA dehydrogenase: HADH; enoyl-CoA hydratase / 3-hydroxyacyl-CoA dehydrogenase / 3,2-trans-enoyl-CoA isomerase: EHHADH; enoyl-CoA hydratase / long-chain 3-hydroxyacyl-CoA dehydrogenase: HADHA.
8) 3-Oxotetradecanoyl-CoA <=> Lauroyl-CoA + Acetyl-CoA. Lauroyl-CoA + Acetyl-CoA <=> CoA + 3-Oxotetradecanoyl-CoA (R03858, EC 2.3.1.16). Catalysed by acetyl-CoA acyltransferase 2: ACAA2; acetyl-CoA acyltransferase: HADHB; acetyl-CoA acyltransferase 1: ACAA1.
9) Lauroyl-CoA => 2-trans-Dodecenoyl-CoA. Lauroyl-CoA + FAD <=> 2-trans-Dodecenoyl-CoA + FADH2 (R03857, EC 1.3.3.6, 1.3.8.7, 1.3.8.8). Catalysed by acyl-CoA oxidase: ACOX1, ACOX3; acyl-CoA dehydrogenase: ACADM; long-chain-acyl-CoA dehydrogenase: ACADL.
10) 2-trans-Dodecenoyl-CoA <=> (S)-3-Hydroxydodecanoyl-CoA. (S)-3-Hydroxydodecanoyl-CoA <=> 2-trans-Dodecenoyl-CoA + H2O (R04170, EC 4.2.1.17). Catalysed by enoyl-CoA hydratase: ECHS1; enoyl-CoA hydratase / 3-hydroxyacyl-CoA dehydrogenase / 3,2-trans-enoyl-CoA isomerase: EHHADH; enoyl-CoA hydratase / long-chain 3-hydroxyacyl-CoA dehydrogenase: HADHA.
11) (S)-3-Hydroxydodecanoyl-CoA <=> 3-Oxododecanoyl-CoA. (S)-3-Hydroxydodecanoyl-CoA + NAD+ <=> 3-Oxododecanoyl-CoA + NADH + H+ (R04741, EC 1.1.1.211, 1.1.1.35). Catalysed by 3-hydroxyacyl-CoA dehydrogenase: HADH; enoyl-CoA hydratase / 3-hydroxyacyl-CoA dehydrogenase / 3,2-trans-enoyl-CoA isomerase: EHHADH; enoyl-CoA hydratase / long-chain 3-hydroxyacyl-CoA dehydrogenase: HADHA.
12) 3-Oxododecanoyl-CoA <=> Decanoyl-CoA + Acetyl-CoA. Decanoyl-CoA + Acetyl-CoA <=> CoA + 3-Oxododecanoyl-CoA (R04742, EC 2.3.1.16). Catalysed by acetyl-CoA acyltransferase 2: ACAA2; acetyl-CoA acyltransferase: HADHB; acetyl-CoA acyltransferase 1: ACAA1.
13) Decanoyl-CoA => trans-Dec-2-enoyl-CoA. Decanoyl-CoA + FAD <=> trans-Dec-2-enoyl-CoA + FADH2 (R04754, EC 1.3.3.6, 1.3.8.7, 1.3.8.8). Catalysed by acyl-CoA oxidase: ACOX1, ACOX3; acyl-CoA dehydrogenase: ACADM; long-chain-acyl-CoA dehydrogenase: ACADL.
14) trans-Dec-2-enoyl-CoA <=> (S)-Hydroxydecanoyl-CoA. (S)-Hydroxydecanoyl-CoA <=> trans-Dec-2-enoyl-CoA + H2O (R04744, EC 4.2.1.17). Catalysed by enoyl-CoA hydratase: ECHS1; enoyl-CoA hydratase / 3-hydroxyacyl-CoA dehydrogenase / 3,2-trans-enoyl-CoA isomerase: EHHADH; enoyl-CoA hydratase / long-chain 3-hydroxyacyl-CoA dehydrogenase: HADHA.
15) (S)-Hydroxydecanoyl-CoA <=> 3-Oxodecanoyl-CoA. (S)-Hydroxydecanoyl-CoA + NAD+ <=> 3-Oxodecanoyl-CoA + NADH + H+ (R04743, EC 1.1.1.211, 1.1.1.35). Catalysed by 3-hydroxyacyl-CoA dehydrogenase: HADH; enoyl-CoA hydratase / 3-hydroxyacyl-CoA dehydrogenase / 3,2-trans-enoyl-CoA isomerase: EHHADH; enoyl-CoA hydratase / long-chain 3-hydroxyacyl-CoA dehydrogenase: HADHA.
16) 3-Oxodecanoyl-CoA <=> Octanoyl-CoA + Acetyl-CoA. Octanoyl-CoA + Acetyl-CoA <=> CoA + 3-Oxodecanoyl-CoA (R03778, EC 2.3.1.16). Catalysed by acetyl-CoA acyltransferase 2: ACAA2; acetyl-CoA acyltransferase: HADHB; acetyl-CoA acyltransferase 1: ACAA1.
17) Octanoyl-CoA => trans-Oct-2-enoyl-CoA. Octanoyl-CoA + FAD <=> trans-Oct-2-enoyl-CoA + FADH2 (R03777, EC 1.3.3.6, 1.3.8.7, 1.3.8.8). Catalysed by acyl-CoA oxidase: ACOX1, ACOX3; acyl-CoA dehydrogenase: ACADM; long-chain-acyl-CoA dehydrogenase: ACADL.
18) trans-Oct-2-enoyl-CoA <=> (S)-3-Hydroxyoctanoyl-CoA. (S)-3-Hydroxyoctanoyl-CoA <=> trans-Oct-2-enoyl-CoA + H2O (R04746, EC 4.2.1.17). Catalysed by enoyl-CoA hydratase: ECHS1; enoyl-CoA hydratase / 3-hydroxyacyl-CoA dehydrogenase / 3,2-trans-enoyl-CoA isomerase: EHHADH; enoyl-CoA hydratase / long-chain 3-hydroxyacyl-CoA dehydrogenase: HADHA.
19) (S)-3-Hydroxyoctanoyl-CoA <=> 3-Oxooctanoyl-CoA. (S)-3-Hydroxyoctanoyl-CoA + NAD+ <=> 3-Oxooctanoyl-CoA + NADH + H+ (R04745, EC 1.1.1.211, 1.1.1.35). Catalysed by 3-hydroxyacyl-CoA dehydrogenase: HADH; enoyl-CoA hydratase / 3-hydroxyacyl-CoA dehydrogenase / 3,2-trans-enoyl-CoA isomerase: EHHADH; enoyl-CoA hydratase / long-chain 3-hydroxyacyl-CoA dehydrogenase: HADHA.
20) 3-Oxooctanoyl-CoA <=> Hexanoyl-CoA + Acetyl-CoA. Hexanoyl-CoA + Acetyl-CoA <=> CoA + 3-Oxooctanoyl-CoA (R04747, EC 2.3.1.16). Catalysed by acetyl-CoA acyltransferase 2: ACAA2; acetyl-CoA acyltransferase: HADHB; acetyl-CoA acyltransferase 1: ACAA1.
21) Hexanoyl-CoA => trans-Hex-2-enoyl-CoA. Hexanoyl-CoA + FAD <=> trans-Hex-2-enoyl-CoA + FADH2 (R04751, EC 1.3.3.6, 1.3.8.1, 1.3.8.5, 1.3.8.7, 1.3.8.8). Catalysed by acyl-CoA oxidase: ACOX1, ACOX3; butyryl-CoA dehydrogenase: ACADS (136145624); acyl-CoA dehydrogenase: ACADM; long-chain-acyl-CoA dehydrogenase: ACADL; short-chain 2-methylacyl-CoA dehydrogenase: ACADSB (136160188).
22) trans-Hex-2-enoyl-CoA <=> (S)-Hydroxyhexanoyl-CoA. (S)-Hydroxyhexanoyl-CoA <=> trans-Hex-2-enoyl-CoA + H2O (R04749, EC 4.2.1.17). Catalysed by enoyl-CoA hydratase: ECHS1; enoyl-CoA hydratase / 3-hydroxyacyl-CoA dehydrogenase / 3,2-trans-enoyl-CoA isomerase: EHHADH; enoyl-CoA hydratase / long-chain 3-hydroxyacyl-CoA dehydrogenase: HADHA.
23) (S)-Hydroxyhexanoyl-CoA <=> 3-Oxohexanoyl-CoA. (S)-Hydroxyhexanoyl-CoA + NAD+ <=> 3-Oxohexanoyl-CoA + NADH + H+ (R04748, EC 1.1.1.211, 1.1.1.35). Catalysed by 3-hydroxyacyl-CoA dehydrogenase: HADH; enoyl-CoA hydratase / 3-hydroxyacyl-CoA dehydrogenase / 3,2-trans-enoyl-CoA isomerase: EHHADH; enoyl-CoA hydratase / long-chain 3-hydroxyacyl-CoA dehydrogenase: HADHA.
24) 3-Oxohexanoyl-CoA <=> Butanoyl-CoA + Acetyl-CoA. Acetyl-CoA + Butanoyl-CoA <=> CoA + 3-Oxohexanoyl-CoA (R01177, EC 2.3.1.16, 2.3.1.9). Catalysed by acetyl-CoA C-acetyltransferase: ACAT2 (136165092), ACAT1 (136174257); acetyl-CoA acyltransferase 2: ACAA2; acetyl-CoA acyltransferase: HADHB; acetyl-CoA acyltransferase 1: ACAA1.

Name of this pathway: Fatty acid metabolism - Muntiacus reevesi (Reeves' muntjac)
KEGG pathway mree01212
Class: Pathway map
